One subsystem of Path2Models BMID000000141368, a genome-scale metabolic model of Pelodictyon phaeoclathratiforme (strain DSM 5477 / BU-1): 5 reactions and 9 genes.
The model assigns no subsystems; reactions are grouped by the KEGG pathway of their KEGG reaction, so a group may be only a fragment of its pathway. Arrows are two-way because the pipeline did not curate directions.

1. R03898, EC 4.2.1.35
   H2O + citraconate(2-) <=> D-erythro-3-methylmalate(2-)  (intracellular)
   Genes: Ppha_2175 or Ppha_2176

2. (2R,3S)-3-methylmalate:NAD+ oxidoreductase, EC 1.1.1.85, 1.1.1.n5
   NADH(2-) + CO(2) + 2-oxobutanoate <=> D-erythro-3-methylmalate(2-) + NAD(+)  (intracellular)
   Genes: Ppha_2173

3. (R)-2-Methylmalate hydro-lyase, EC 4.2.1.35
   H2O + citraconate(2-) <=> D-citramalate(2-)  (intracellular)
   Genes: Ppha_2175 or Ppha_2176

4. pyruvate:pyruvate acetaldehydetransferase (decarboxylating), EC 2.2.1.6, 4.1.3.18
   H(+) + 2 pyruvate <=> CO(2) + 2-acetyllactate  (intracellular)
   Genes: Ppha_2168 or Ppha_2171 or MetaCyc_GHBF_2213_MONOMER or MetaCyc_GHBF_2216_MONOMER

5. Itaconate:CoA ligase (ADP-forming), EC 6.2.1.5
   CoA + itaconate(2-) + ATP <=> itaconyl-CoA(5-) + ADP + phosphate  (intracellular)
   Genes: Ppha_0435 or Ppha_0776

Genes: Ppha_2175, Ppha_2176, Ppha_2173, Ppha_2168, Ppha_2171, MetaCyc_GHBF_2213_MONOMER, MetaCyc_GHBF_2216_MONOMER, Ppha_0435, Ppha_0776

Subsystem: C5-Branched dibasic acid metabolism